One subsystem of AGORA2 Escherichia albertii KF1, a genome-scale metabolic model of Escherichia albertii KF1, version 2.01: 26 reactions and 27 genes.

reaction | equation | compartment | EC | gene rule | PMID
arabinose isomerase | D-Arabinose ⇌ D-ribulose | cytosol | 5.3.1.3 | - | -
D-Ribulokinase | ATP + D-ribulose → ADP + H+ + D-ribulose 5-phosphate(2-) | cytosol | 2.7.1.47 | g.214925.CDS.1512 or g.214925.CDS.4602 | -
Ribulose 5-Phosphate 3-Epimerase | D-ribulose 5-phosphate(2-) ⇌ D-xylulose 5-phosphate(2-) | cytosol | 5.1.3.1 | g.214925.CDS.1926 or g.214925.CDS.4527 | -
Transketolase | alpha-D-Ribose 5-phosphate + D-xylulose 5-phosphate(2-) ⇌ Glyceraldehyde 3-phosphate + Sedoheptulose 7-phosphate | cytosol | 2.2.1.1 | (g.214925.CDS.3561 or g.214925.CDS.3699) or g.214925.CDS.3668 or g.214925.CDS.3877 | -
2-Deoxy-D-ribose-5-phosphate acetaldehyde-lyase | 2-deoxy-D-ribose 5-phosphate(2-) ⇌ Acetaldehyde + Glyceraldehyde 3-phosphate | cytosol | 4.1.2.4 | g.214925.CDS.1561 | -
Transaldolase | Glyceraldehyde 3-phosphate + Sedoheptulose 7-phosphate ⇌ D-Erythrose 4-phosphate + D-Fructose 6-phosphate | cytosol | 2.2.1.2 | g.214925.CDS.2080 or g.214925.CDS.3763 or g.214925.CDS.1286 or g.214925.CDS.560 | -
Sedoheptulose 1,7-bisphosphate D-glyceraldehyde-3-phosphate-lyase | Sedoheptulose 1,7-bisphosphate ⇌ Dihydroxyacetone phosphate + D-Erythrose 4-phosphate | cytosol | 4.1.2.13 | g.214925.CDS.3319 or g.214925.CDS.4092 | -
Transketolase | D-Erythrose 4-phosphate + D-xylulose 5-phosphate(2-) ⇌ D-Fructose 6-phosphate + Glyceraldehyde 3-phosphate | cytosol | 2.2.1.1 | (g.214925.CDS.3699 or g.214925.CDS.3561) or g.214925.CDS.3668 or g.214925.CDS.3877 | -
ATPSedoheptulose 7-phosphate 1-phosphotransferase | ATP + Sedoheptulose 7-phosphate → ADP + H+ + Sedoheptulose 1,7-bisphosphate | cytosol | 2.7.1.11 | g.214925.CDS.2020 | -
Ribose-5-Phosphate Isomerase | alpha-D-Ribose 5-phosphate ⇌ D-ribulose 5-phosphate(2-) | cytosol | 5.3.1.6 | g.214925.CDS.3667 or g.214925.CDS.1158 | -
Deoxyribokinase | ATP + 2-deoxy-D-ribose → 2-deoxy-D-ribose 5-phosphate(2-) + ADP + H+ | cytosol | 2.7.1.15 | g.214925.CDS.2681 | -
2-Deoxy-D-Ribose 1-Phosphate 1, 5-Phosphomutase Ec:5.4.2.7 | 2-Deoxy-D-ribose 1-phosphate ⇌ 2-deoxy-D-ribose 5-phosphate(2-) | cytosol | 5.4.2.7 | g.214925.CDS.1519 or g.214925.CDS.1170 | -
beta-D-Glucose-6-phosphateNADP+ 1-oxoreductase | beta-D-glucose 6-phosphate + NADP+ ⇌ 6-phospho-D-glucono-1,5-lactone + H+ + NADPH | cytosol | 1.1.1.49 | g.214925.CDS.4444 | -
6-Phosphogluconolactonase | 6-phospho-D-glucono-1,5-lactone + H2O → 6-Phospho-D-gluconate + H+ | cytosol | 3.1.1.31 | g.214925.CDS.352 | -
6-phosphogluconate dehydratase | 6-Phospho-D-gluconate → 2-Dehydro-3-deoxy-D-gluconate 6-phosphate + H2O | cytosol | 4.2.1.12 | g.214925.CDS.4313 | -
2-dehydro-3-deoxy-phosphogluconate aldolase | 2-Dehydro-3-deoxy-D-gluconate 6-phosphate → Glyceraldehyde 3-phosphate + Pyruvate | cytosol | 4.1.2.14 | - | -
Phosphogluconate Dehydrogenase | 6-Phospho-D-gluconate + NADP+ → CO2 + NADPH + D-ribulose 5-phosphate(2-) | cytosol | 1.1.1.351, 1.1.1.44 | g.214925.CDS.4348 | -
phosphogluconate dehydrogenase, NAD-dependent | 6-Phospho-D-gluconate + NAD+ → CO2 + NADH + D-ribulose 5-phosphate(2-) | cytosol | - | g.214925.CDS.4348 | -
glucose 6-phosphate dehydrogenase | D-Glucose 6-phosphate + NADP+ → 6-phospho-D-glucono-1,5-lactone + H+ + NADPH | cytosol | - | g.214925.CDS.4444 | -
Glucose dehydrogenase (ubiquinone-8 as acceptor), periplasmatic | D-glucose [periplasm] + H2O [periplasm] + Ubiquinone-8 [cytosol] → D-gluconate [periplasm] + H+ [periplasm] + Ubiquinol-8 [cytosol] | several | - | - | -
gluconokinase | ATP + D-gluconate → 6-Phospho-D-gluconate + ADP + H+ | cytosol | 2.7.1.12 | g.214925.CDS.2818 or g.214925.CDS.2818 | -
Phosphopentomutase | alpha-D-Ribose 1-phosphate ⇌ alpha-D-Ribose 5-phosphate | cytosol | 5.4.2.-, 5.4.2.2, 5.4.2.7 | g.214925.CDS.1519 or g.214925.CDS.1170 | -
Phosphoribosylpyrophosphate Synthetase | ATP + alpha-D-Ribose 5-phosphate ⇌ AMP + H+ + 5-Phospho-alpha-D-ribose 1-diphosphate | cytosol | 2.7.6.1 | g.214925.CDS.52 | -
Ribokinase | ATP + D-ribose → ADP + H+ + alpha-D-Ribose 5-phosphate | cytosol | 2.7.1.15 | g.214925.CDS.2681 | -
L-ribulokinase (L-ribulose) | ATP + L-Ribulose → ADP + H+ + L-Ribulose 5-phosphate | cytosol | 2.7.1.16 | g.214925.CDS.1512 | -
Xylulokinase | ATP + D-xylulose → ADP + H+ + D-xylulose 5-phosphate(2-) | cytosol | 2.7.1.17 | - | -

Genes: g.214925.CDS.2681, g.214925.CDS.1561, g.214925.CDS.4313, g.214925.CDS.3319, g.214925.CDS.4092, g.214925.CDS.4444, g.214925.CDS.4348, g.214925.CDS.2818, g.214925.CDS.2020, g.214925.CDS.352, g.214925.CDS.1519, g.214925.CDS.1170, g.214925.CDS.52, g.214925.CDS.1512, g.214925.CDS.4602, g.214925.CDS.1926, g.214925.CDS.4527, g.214925.CDS.3667, g.214925.CDS.1158, g.214925.CDS.2080, g.214925.CDS.3763, g.214925.CDS.1286, g.214925.CDS.560, g.214925.CDS.3561, g.214925.CDS.3699, g.214925.CDS.3668, g.214925.CDS.3877

Subsystem: Pentose phosphate pathway